AGORA2 Cutibacterium acnes SK137: Zeatin biosynthesis
Organism: Cutibacterium acnes SK137
3 reactions and 3 genes.

- ATP + Dimethylallyl diphosphate + H+ ⇌ Isopentenyladenosine-5-triphosphate + Diphosphate in the cytosol. 2-Isopentenyl-diphosphate:ATP delta2-isopentenyltransferase, encoded by WP_002517047.1 or HMPREF0675_RS01565.
- O-Acetyl-L-serine + trans-Zeatin ⇌ Acetate + H+ + Lupinate in the cytosol. O-Acetyl-L-serine acetate-lyase (adding N6-substituted adenine), encoded by WP_002515322.1.
- ADP + Dimethylallyl diphosphate + H+ ⇌ Isopnetenyladenosine-5-diphosphate + Diphosphate in the cytosol. 2-Isopentenyl-diphosphate:ADP delta2-isopentenyltransferase, encoded by HMPREF0675_RS01565 or WP_002517047.1.